A KEGG organism pathway
Organism: Sturnus vulgaris (common starling) (Eukaryotes > Animals > Birds > Passeriformes) (part 2 of 3)
The steps and any description are KEGG's general ones. This genome's genes are matched to them by orthology.

## Further reactions
L-Aspartate <=> Oxaloacetate. L-Aspartate + 2-Oxoglutarate <=> Oxaloacetate + L-Glutamate (R00355, EC 2.6.1.1). Catalysed by aspartate aminotransferase, cytoplasmic: GOT1; aspartate aminotransferase, mitochondrial: GOT2.
Pyruvate <=> Phosphoenolpyruvate. ATP + Pyruvate <=> ADP + Phosphoenolpyruvate (R00200, EC 2.7.1.40). Catalysed by pyruvate kinase: PKM (106861067).
Pyruvate <=> Acetyl-CoA. Pyruvate + CoA + NAD+ <=> Acetyl-CoA + CO2 + NADH + H+ (R00209, EC 1.2.1.104). Catalysed by pyruvate dehydrogenase E1 component subunit alpha: PDHA1 (106852910); pyruvate dehydrogenase E1 component subunit beta: PDHB (106850306); dihydrolipoyl dehydrogenase: DLD; pyruvate dehydrogenase E2 component (dihydrolipoyllysine-residue acetyltransferase): DLAT (106858169).
Oxaloacetate <=> Phosphoenolpyruvate. GTP + Oxaloacetate <=> GDP + Phosphoenolpyruvate + CO2 (R00431, EC 4.1.1.32). Catalysed by phosphoenolpyruvate carboxykinase (GTP): PCK1 (106851695).
Oxaloacetate <=> Phosphoenolpyruvate. ITP + Oxaloacetate <=> IDP + Phosphoenolpyruvate + CO2 (R00726, EC 4.1.1.32). Catalysed by phosphoenolpyruvate carboxykinase (GTP): PCK1.
Sinapyl alcohol <=> Syringyl lignin (R03919, EC 1.11.1.7). Catalysed by peroxiredoxin 6: PRDX6 (106852260).
3,4-Dihydroxy-L-phenylalanine <=> Dopamine. 3,4-Dihydroxy-L-phenylalanine <=> Dopamine + CO2 (R02080, EC 4.1.1.28). Catalysed by aromatic-L-amino-acid/L-tryptophan decarboxylase: DDC.
Dopamine <=> 3,4-Dihydroxyphenylacetaldehyde. Dopamine + H2O + Oxygen <=> 3,4-Dihydroxyphenylacetaldehyde + Ammonia + Hydrogen peroxide (R04300, EC 1.4.3.21, 1.4.3.4). Catalysed by monoamine oxidase: 106853514, 106853521; primary-amine oxidase: 106858648, 106858649.
L-Tyrosine <=> 3-(4-Hydroxyphenyl)pyruvate. L-Tyrosine + H2O + Oxygen <=> 3-(4-Hydroxyphenyl)pyruvate + Ammonia + Hydrogen peroxide (R00729, EC 1.4.3.2). Catalysed by L-amino-acid oxidase: IL4I1 (106864064).
L-Tyrosine <=> 3,4-Dihydroxy-L-phenylalanine. L-Tyrosine + Oxygen <=> 3,4-Dihydroxy-L-phenylalanine + H2O (R00731, EC 1.14.18.1). Catalysed by tyrosinase: TYR (106853986).
L-Tyrosine <=> 3-(4-Hydroxyphenyl)pyruvate. L-Tyrosine + 2-Oxoglutarate <=> 3-(4-Hydroxyphenyl)pyruvate + L-Glutamate (R00734, EC 2.6.1.1, 2.6.1.5). Catalysed by tyrosine aminotransferase: TAT; aspartate aminotransferase, cytoplasmic: GOT1; aspartate aminotransferase, mitochondrial: GOT2.
L-Tyrosine <=> Tyramine. L-Tyrosine <=> Tyramine + CO2 (R00736, EC 4.1.1.28). Catalysed by aromatic-L-amino-acid/L-tryptophan decarboxylase: DDC.
Tyramine <=> Dopamine. Tyramine + Oxygen + NADH + H+ <=> Dopamine + NAD+ + H2O (R02383, EC 1.14.18.1). Catalysed by tyrosinase: TYR.
L-Tyrosine <=> 3,4-Dihydroxy-L-phenylalanine. L-Tyrosine + Tetrahydrobiopterin + Oxygen <=> 3,4-Dihydroxy-L-phenylalanine + 4a-Hydroxytetrahydrobiopterin (R07212, EC 1.14.16.2). Catalysed by tyrosine 3-monooxygenase: 106853603, TH (106859792).
Coniferyl alcohol <=> Guaiacyl lignin (R02596, EC 1.11.1.7). Catalysed by peroxiredoxin 6: PRDX6.
4-Coumaryl alcohol <=> p-Hydroxyphenyl lignin (R04007, EC 1.11.1.7). Catalysed by peroxiredoxin 6: PRDX6.
Dimethylallyl diphosphate <=> tRNA containing 6-isopentenyladenosine. Dimethylallyl diphosphate + tRNA adenine <=> Diphosphate + tRNA containing 6-isopentenyladenosine (R01122, EC 2.5.1.75). Catalysed by tRNA dimethylallyltransferase: TRIT1 (106858811).
Menaquinol <=> 2,3-Epoxymenaquinone. 2,3-Epoxymenaquinone + Gla protein + H2O <=> Menaquinol + Gla protein precursor + CO2 + Oxygen (R09991, EC 4.1.1.90). Catalysed by vitamin K-dependent gamma-carboxylase: GGCX (106862388).
Menaquinone <=> 2,3-Epoxymenaquinone. 2,3-Epoxymenaquinone + Dithiothreitol <=> Menaquinone + Oxidized dithiothreitol + H2O (R09992, EC 1.17.4.4). Catalysed by vitamin-K-epoxide reductase (warfarin-sensitive): VKORC1L1 (106853357), VKORC1 (106864542).
Phylloquinone <=> Vitamin K1 epoxide. Phylloquinone + Oxidized dithiothreitol + H2O <=> Vitamin K1 epoxide + Dithiothreitol (R03511, EC 1.17.4.4). Catalysed by vitamin-K-epoxide reductase (warfarin-sensitive): VKORC1L1, VKORC1.
Phylloquinol <=> Vitamin K1 epoxide. Gla protein + Vitamin K1 epoxide + H2O <=> Gla protein precursor + Phylloquinol + CO2 + Oxygen (R05144, EC 4.1.1.90). Catalysed by vitamin K-dependent gamma-carboxylase: GGCX.
L-Histidine <=> Histamine. L-Histidine <=> Histamine + CO2 (R01167, EC 4.1.1.22). Catalysed by histidine decarboxylase: HDC (106860072).
2-Oxoglutarate <=> Succinyl-CoA. 2-Oxoglutarate + CoA + NAD+ <=> Succinyl-CoA + CO2 + NADH + H+ (R08549, EC 1.2.1.105). Catalysed by 2-oxoglutarate dehydrogenase E1 component: OGDHL (106854219), OGDH (106862401); dihydrolipoyl dehydrogenase: DLD; 2-oxoglutarate dehydrogenase E2 component (dihydrolipoamide succinyltransferase): DLST (106861715).
L-Glutamate <=> L-Glutamyl 5-phosphate. ATP + L-Glutamate <=> ADP + L-Glutamyl 5-phosphate (R00239, EC 2.7.2.11). Catalysed by delta-1-pyrroline-5-carboxylate synthetase: ALDH18A1 (106861937).
Uroporphyrinogen I <=> Coproporphyrinogen I. Uroporphyrinogen I <=> Coproporphyrinogen I + 4 CO2 (R04972, EC 4.1.1.37). Catalysed by uroporphyrinogen decarboxylase: UROD.
Coproporphyrinogen III <=> Coproporphyrin III. Coproporphyrinogen III + 3 Oxygen <=> Coproporphyrin III + 3 Hydrogen peroxide (R04178, EC 1.3.3.15). Catalysed by protoporphyrinogen/coproporphyrinogen III oxidase: PPOX.
Heme <=> Biliverdin. Heme + 3 [Reduced NADPH---hemoprotein reductase] + 3 Oxygen <=> Biliverdin + CO + Fe2+ + 3 [Oxidized NADPH---hemoprotein reductase] + 3 H2O (R00311, EC 1.14.14.18). Catalysed by heme oxygenase 1: HMOX1 (106861084); heme oxygenase 2: HMOX2 (106862135).
Heme <=> Heme O. Heme + H2O + trans,trans-Farnesyl diphosphate <=> Heme O + Diphosphate (R07411, EC 2.5.1.141). Catalysed by heme o synthase: COX10 (106862293).
Heme O <=> Heme A. Heme O + H2O + 2 Acceptor <=> Heme A + 2 Reduced acceptor (R07412, EC 1.17.99.9). Catalysed by heme a synthase: COX15 (106859033).
3-Phospho-D-glycerate <=> 3-Phospho-D-glyceroyl phosphate. ATP + 3-Phospho-D-glycerate <=> ADP + 3-Phospho-D-glyceroyl phosphate (R01512, EC 2.7.2.3). Catalysed by phosphoglycerate kinase: PGK1 (106853747).
3-Phospho-D-glycerate <=> 3-Phosphonooxypyruvate. 3-Phospho-D-glycerate + NAD+ <=> 3-Phosphonooxypyruvate + NADH + H+ (R01513, EC 1.1.1.95). Catalysed by D-3-phosphoglycerate dehydrogenase / 2-oxoglutarate reductase: PHGDH (106852302).
L-Serine <=> Pyruvate. L-Serine <=> Pyruvate + Ammonia (R00220, EC 4.3.1.17, 4.3.1.19). Catalysed by threonine dehydratase: 106861219; L-serine/L-threonine ammonia-lyase: SDSL (106864879).
L-Serine <=> O-Phospho-L-serine. O-Phospho-L-serine + H2O <=> L-Serine + Orthophosphate (R00582, EC 3.1.3.3). Catalysed by phosphoserine phosphatase: PSPH (106853406).
O-Phospho-L-serine <=> 3-Phosphonooxypyruvate. O-Phospho-L-serine + 2-Oxoglutarate <=> 3-Phosphonooxypyruvate + L-Glutamate (R04173, EC 2.6.1.52). Catalysed by phosphoserine aminotransferase: PSAT1 (106864905).
L-Serine <=> L-Cysteine. L-Serine + Hydrogen sulfide <=> L-Cysteine + H2O (R00891, EC 4.2.1.22). Catalysed by cystathionine beta-synthase: 106853515, 106853516.
L-Serine <=> L-Cystathionine. L-Serine + L-Homocysteine <=> L-Cystathionine + H2O (R01290, EC 4.2.1.22). Catalysed by cystathionine beta-synthase: 106853515, 106853516.
L-Cystathionine <=> L-Cysteine. L-Cystathionine + H2O <=> L-Cysteine + Ammonia + 2-Oxobutanoate (R01001, EC 4.4.1.1). Catalysed by cystathionine gamma-lyase: 106862558.
L-Cystathionine <=> L-Homocysteine. L-Cystathionine + H2O <=> L-Homocysteine + Ammonia + Pyruvate (R01286, EC 4.4.1.13). Catalysed by kynurenine---oxoglutarate transaminase / cysteine-S-conjugate beta-lyase / glutamine---phenylpyruvate transaminase: KYAT1 (106851333), KYAT3 (106857705).
L-Homocysteine <=> L-Methionine. 5-Methyltetrahydrofolate + L-Homocysteine <=> Tetrahydrofolate + L-Methionine (R00946, EC 2.1.1.13). Catalysed by 5-methyltetrahydrofolate--homocysteine methyltransferase: MTR (106852150).
2-Oxo-5-methylthiopentanoic acid <=> Homomethionine. 2-Oxo-5-methylthiopentanoic acid + L-Amino acid <=> Homomethionine + 2-Oxo acid (R08622, EC 2.6.1.-). Catalysed by branched-chain amino acid aminotransferase: BCAT1.
L-Homocysteine <=> L-Methionine. Betaine + L-Homocysteine <=> N,N-Dimethylglycine + L-Methionine (R02821, EC 2.1.1.5). Catalysed by betaine-homocysteine S-methyltransferase: 106856212.
D-Glycerate <=> 2-Phospho-D-glycerate. D-Glycerate + ATP <=> 2-Phospho-D-glycerate + ADP (R08572, EC 2.7.1.165). Catalysed by glycerate 2-kinase: GLYCTK (106849188).
2-Phospho-D-glycerate <=> Phosphoenolpyruvate. 2-Phospho-D-glycerate <=> Phosphoenolpyruvate + H2O (R00658, EC 4.2.1.11). Catalysed by enolase 1/2/3: ENO2 (106857827), ENO1 (106858875); enolase 4: ENO4 (106850893).
2-Phospho-D-glycerate <=> 3-Phospho-D-glycerate (R01518, EC 5.4.2.11). Catalysed by 2,3-bisphosphoglycerate-dependent phosphoglycerate mutase: PGAM1 (106859015); bisphosphoglycerate/phosphoglycerate mutase: BPGM (106849441).
Ammonia <=> L-Glutamine. L-Glutamine + H2O <=> L-Glutamate + Ammonia (R00256, EC 3.5.1.2, 6.3.5.5). Catalysed by glutaminase: GLS (106855911); carbamoyl-phosphate synthase / aspartate carbamoyltransferase / dihydroorotase: CAD.
L-Proline <=> (S)-1-Pyrroline-5-carboxylate. L-Proline + NAD+ <=> (S)-1-Pyrroline-5-carboxylate + NADH + H+ (R01248, EC 1.5.1.2). Catalysed by pyrroline-5-carboxylate reductase: PYCR3 (106855598), PYCR1 (106859960).
L-Proline <=> (S)-1-Pyrroline-5-carboxylate. L-Proline + NADP+ <=> (S)-1-Pyrroline-5-carboxylate + NADPH + H+ (R01251, EC 1.5.1.2). Catalysed by pyrroline-5-carboxylate reductase: PYCR3, PYCR1.
L-Proline <=> (S)-1-Pyrroline-5-carboxylate. L-Proline + Quinone <=> (S)-1-Pyrroline-5-carboxylate + Hydroquinone (R01253, EC 1.5.5.2). Catalysed by proline dehydrogenase: PRODH (106864993).
ATP + Glycerol <=> ADP + sn-Glycerol 3-phosphate (R00847, EC 2.7.1.30). Catalysed by glycerol kinase: GK (106854233).
ATP + Glycerone <=> ADP + Glycerone phosphate (R01011, EC 2.7.1.29). Catalysed by triose/dihydroxyacetone kinase / FAD-AMP lyase (cyclizing): TKFC (106854673).
ADP <=> ATP. ATP + H2O <=> ADP + Orthophosphate (R00086, EC 3.6.1.15, 3.6.1.5, 3.6.1.-). Catalysed by adenosinetriphosphatase: ENTPD2 (106856009); apyrase: ENTPD3 (106854492), ENTPD8 (106855966), 106856007, 106856008, ENTPD1 (106858993); nucleoside-triphosphatase: NTPCR (106852416).
ATP + 1-Acylglycerol <=> ADP + 1-Acyl-sn-glycerol 3-phosphate (R02757, EC 2.7.1.94). Catalysed by acylglycerol kinase: AGK (106849351).
Links 1-Acylglycerol and Glycerol. 1-Acylglycerol + H2O <=> Glycerol + Fatty acid (R01351, EC 3.1.1.23). Catalysed by acylglycerol lipase: MGLL (106850518); abhydrolase domain-containing protein 16A: 106864575.
Links Glycerol and D-Glyceraldehyde. Glycerol + NAD+ <=> D-Glyceraldehyde + NADH + H+ (R01036, EC 1.1.1.21). Catalysed by aldehyde reductase: 106849368, 106849437, 106849438, 106849439, 106849442.
Links D-Glyceraldehyde and D-Glycerate. D-Glyceraldehyde + NAD+ + H2O <=> D-Glycerate + NADH + H+ (R01752, EC 1.2.1.3). Catalysed by aldehyde dehydrogenase (NAD+): ALDH2, ALDH3A2; aldehyde dehydrogenase family 9 member A1: ALDH9A1; aldehyde dehydrogenase family 7 member A1: ALDH7A1.
Links Glycerol and Triacylglycerol. Glycerol + Fatty acid <=> Triacylglycerol (R01350, EC 3.1.1.34). Catalysed by lipoprotein lipase: LPL (106856791).
Links Triacylglycerol and 1,2-Diacyl-sn-glycerol. Triacylglycerol + H2O <=> 1,2-Diacyl-sn-glycerol + Fatty acid (R02250, EC 3.1.1.3). Catalysed by pancreatic triacylglycerol lipase: 106850890; pancreatic lipase-related protein 3: 106850844, 106850889; patatin-like phospholipase domain-containing protein 2: PNPLA2 (106851535), 106855985; hepatic triacylglycerol lipase: LIPC (106851802); endothelial lipase: LIPG (106865052).
1,2-Diacyl-sn-glycerol <=> Phosphatidate. Phosphatidate + H2O <=> 1,2-Diacyl-sn-glycerol + Orthophosphate (R02239, EC 3.1.3.4). Catalysed by phospholipid phosphatase: PLPP3 (106849751), PLPP2 (106857143), PLPP1 (106859613); phosphatidate phosphatase LPIN: LPIN2 (106850155), LPIN3 (106857737), LPIN1 (106865102); diacylglycerol diphosphate phosphatase / phosphatidate phosphatase: PLPP4 (106859506), PLPP5 (106862055).
Phosphatidylserine <=> Phosphatidylethanolamine. Phosphatidylserine <=> Phosphatidylethanolamine + CO2 (R02055, EC 4.1.1.65). Catalysed by phosphatidylserine decarboxylase: PISD (106864924).
Phosphatidylethanolamine <=> Phosphatidate. Phosphatidylethanolamine + H2O <=> Ethanolamine + Phosphatidate (R02051, EC 3.1.4.4). Catalysed by phospholipase D1/2: PLD1 (106859639); phospholipase D3/4: PLD4 (106850502), PLD3 (106864563).
Phosphatidate <=> CDP-diacylglycerol. CTP + Phosphatidate <=> Diphosphate + CDP-diacylglycerol (R01799, EC 2.7.7.41). Catalysed by phosphatidate cytidylyltransferase: CDS1 (106854860), CDS2 (106862861).
Phosphatidylcholine <=> Phosphatidate. Phosphatidylcholine + H2O <=> Phosphatidate + Choline (R01310, EC 3.1.4.4). Catalysed by phospholipase D1/2: PLD1; phospholipase D3/4: PLD4, PLD3.
Phosphatidate <=> 1-Acyl-sn-glycerol 3-phosphate. Phosphatidate + CoA <=> 1-Acyl-sn-glycerol 3-phosphate + Acyl-CoA (R02241, EC 2.3.1.51). Catalysed by lysophosphatidate acyltransferase: AGPAT2 (106855417), 106856241, AGPAT1 (106858236), 106863343; lysocardiolipin and lysophospholipid acyltransferase: LCLAT1 (106853901); lysophospholipid acyltransferase 1/2: MBOAT1 (106854220), MBOAT2 (106865127); lysophosphatidic acid acyltransferase / lysophosphatidylinositol acyltransferase: AGPAT4 (106852995), AGPAT3 (106853502); lysophosphatidiate acyltransferase: AGPAT5 (106849100).
1,2-Diacyl-sn-glycerol <=> Phosphatidate. ATP + 1,2-Diacyl-sn-glycerol <=> ADP + Phosphatidate (R02240, EC 2.7.1.107). Catalysed by diacylglycerol kinase (ATP): DGKG (106849647), DGKE (106854353), DGKD (106855119), DGKI (106856329), DGKZ (106856519), DGKQ (106860333), DGKK (106862154), DGKH (106862457), DGKB (106864759).
Links Triacylglycerol and 1,2-Diacyl-sn-glycerol. Triacylglycerol + CoA <=> 1,2-Diacyl-sn-glycerol + Acyl-CoA (R02251, EC 2.3.1.20). Catalysed by diacylglycerol O-acyltransferase 2: DGAT2 (106856601), 106860197, 106864621.
Phosphatidylcholine <=> (9Z,12Z,15Z)-Octadecatrienoic acid. Phosphatidylcholine + H2O <=> 1-Acyl-sn-glycero-3-phosphocholine + (9Z,12Z,15Z)-Octadecatrienoic acid (R07859, EC 3.1.1.4). Catalysed by secretory phospholipase A2: PROCA1 (106853332), PLA2G12A (106854415), 106854611, 106856387, PLA2G12B (106856707), PLA2G10 (106861682), PLA2G3 (106864801), PLA2G1B (106864903); phospholipase B1, membrane-associated: PLB1 (106853816); cytosolic phospholipase A2: 106848938, 106848939, 106848940, 106848941, 106848942, 106848955, 106848957, 106848958, PLA2G4F (106848992), PLA2G4A (106857928); calcium-independent phospholipase A2: PLA2G6 (106858570).
Phosphatidylethanolamine <=> 1,2-Diacyl-sn-glycerol. Phosphatidylethanolamine + H2O <=> 1,2-Diacyl-sn-glycerol + Ethanolamine phosphate (R02052, EC 3.1.4.62). Catalysed by sphingomyelin synthase / ceramide phosphoethanolamine synthase / phosphatidylethanolamine phospholipase C: SGMS2 (106854395), SGMS1 (106856716); ceramide phosphoethanolamine synthase / phosphatidylethanolamine phospholipase C: SAMD8 (106855347).
Phosphatidylethanolamine <=> Phosphatidyl-N-methylethanolamine. S-Adenosyl-L-methionine + Phosphatidylethanolamine <=> S-Adenosyl-L-homocysteine + Phosphatidyl-N-methylethanolamine (R02056, EC 2.1.1.17). Catalysed by phosphatidylethanolamine/phosphatidyl-N-methylethanolamine N-methyltransferase: PEMT (106850035).
Phosphatidyl-N-methylethanolamine <=> Phosphatidyl-N-dimethylethanolamine. S-Adenosyl-L-methionine + Phosphatidyl-N-methylethanolamine <=> S-Adenosyl-L-homocysteine + Phosphatidyl-N-dimethylethanolamine (R03424, EC 2.1.1.71). Catalysed by phosphatidylethanolamine/phosphatidyl-N-methylethanolamine N-methyltransferase: PEMT.
Phosphatidyl-N-dimethylethanolamine <=> Phosphatidylcholine. S-Adenosyl-L-methionine + Phosphatidyl-N-dimethylethanolamine <=> S-Adenosyl-L-homocysteine + Phosphatidylcholine (R01320, EC 2.1.1.71). Catalysed by phosphatidylethanolamine/phosphatidyl-N-methylethanolamine N-methyltransferase: PEMT.
Phosphatidylethanolamine <=> 1,2-Diacyl-sn-glycerol. CDP-ethanolamine + 1,2-Diacyl-sn-glycerol <=> CMP + Phosphatidylethanolamine (R02057, EC 2.7.8.1). Catalysed by ethanolaminephosphotransferase: 106851966, SELENOI (106860389); choline/ethanolamine phosphotransferase: CEPT1 (106862766).
Phosphatidylserine <=> Phosphatidylethanolamine. Phosphatidylethanolamine + L-Serine <=> Phosphatidylserine + Ethanolamine (R07376, EC 2.7.8.29). Catalysed by phosphatidylserine synthase 2: PTDSS2 (106854678).
ADP <=> ATP. ATP + NDP <=> ADP + Nucleoside triphosphate (R00331, EC 2.7.4.6). Catalysed by nucleoside-diphosphate kinase: NME2 (106854319), 106854320, NME7 (106854583), NME3 (106860622), 106860623, NME6 (106862038); adenylate/nucleoside-diphosphate kinase: AK9 (106854985).
L-Ornithine <=> L-Glutamate 5-semialdehyde. L-Ornithine + 2-Oxoglutarate <=> L-Glutamate 5-semialdehyde + L-Glutamate (R00667, EC 2.6.1.13). Catalysed by ornithine--oxo-acid transaminase: OAT (106855173).
L-Glutamate 5-semialdehyde <=> L-Glutamyl 5-phosphate. L-Glutamate 5-semialdehyde + Orthophosphate + NADP+ <=> L-Glutamyl 5-phosphate + NADPH + H+ (R03313, EC 1.2.1.41). Catalysed by delta-1-pyrroline-5-carboxylate synthetase: ALDH18A1.
L-Ornithine <=> Putrescine. L-Ornithine <=> Putrescine + CO2 (R00670, EC 4.1.1.17). Catalysed by ornithine decarboxylase: ODC1 (106865115).
N-Methylputrescine <=> 1-Methylpyrrolinium. N-Methylputrescine + Oxygen + H+ <=> 1-Methylpyrrolinium + Hydrogen peroxide + Ammonia (R04027, EC 1.4.3.21). Catalysed by primary-amine oxidase: 106858648, 106858649.
S-Adenosylmethioninamine + Putrescine <=> Spermidine. S-Adenosylmethioninamine + Putrescine <=> 5'-Methylthioadenosine + Spermidine (R01920, EC 2.5.1.16). Catalysed by spermidine synthase: SRM (106856412).
sn-Glycerol 3-phosphate <=> Glycerone phosphate. sn-Glycerol 3-phosphate + NAD+ <=> Glycerone phosphate + NADH + H+ (R00842, EC 1.1.1.8). Catalysed by glycerol-3-phosphate dehydrogenase (NAD+): 106850470, GPD1L (106857788), GPD1 (106863139).
sn-Glycerol 3-phosphate <=> Glycerone phosphate. sn-Glycerol 3-phosphate + FAD <=> Glycerone phosphate + FADH2 (R00848, EC 1.1.5.3). Catalysed by glycerol-3-phosphate dehydrogenase: GPD2 (106861926).
sn-Glycerol 3-phosphate <=> 1-Acyl-sn-glycerol 3-phosphate. sn-Glycerol 3-phosphate + Acyl-CoA <=> 1-Acyl-sn-glycerol 3-phosphate + CoA (R00851, EC 2.3.1.15). Catalysed by glycerol-3-phosphate O-acyltransferase 1/2: GPAM (106850864), ELMOD3 (106862423); glycerol-3-phosphate O-acyltransferase 3/4: 106854826, 106854847, GPAT4 (106862066).
D-Ribulose 5-phosphate <=> D-Xylulose 5-phosphate (R01529, EC 5.1.3.1). Catalysed by ribulose-phosphate 3-epimerase: RPE (106863942).
4-Hydroxy-3-polyprenylbenzoate <=> 3,4-Dihydroxy-5-polyprenylbenzoate. 4-Hydroxy-3-polyprenylbenzoate + 2 Reduced [2Fe-2S] ferredoxin + Oxygen + 2 H+ <=> 3,4-Dihydroxy-5-polyprenylbenzoate + 2 Oxidized [2Fe-2S] ferredoxin + H2O (R08770, EC 1.14.15.45). Catalysed by 4-hydroxy-3-polyprenylbenzoate 5-hydroxylase / 2-methoxy-6-polyprenylphenol 4-hydroxylase: COQ6 (106861881).
3,4-Dihydroxy-5-polyprenylbenzoate <=> 3-Methoxy-4-hydroxy-5-polyprenylbenzoate. 3,4-Dihydroxy-5-polyprenylbenzoate + S-Adenosyl-L-methionine <=> 3-Methoxy-4-hydroxy-5-polyprenylbenzoate + S-Adenosyl-L-homocysteine (R08771, EC 2.1.1.114). Catalysed by polyprenyldihydroxybenzoate methyltransferase / 3-demethylubiquinol 3-O-methyltransferase: COQ3 (106857520).
3-Methoxy-4-hydroxy-5-polyprenylbenzoate <=> 2-Polyprenyl-6-methoxyphenol. 3-Methoxy-4-hydroxy-5-polyprenylbenzoate <=> 2-Polyprenyl-6-methoxyphenol + CO2 (R08772, EC 4.1.1.130). Catalysed by 4-hydroxy-3-methoxy-5-polyprenylbenzoate decarboxylase: COQ4 (106851380).
2-Polyprenyl-6-methoxyphenol <=> 2-Polyprenyl-6-methoxy-1,4-benzoquinone. 2-Polyprenyl-6-methoxyphenol + Oxygen <=> 2-Polyprenyl-6-methoxy-1,4-benzoquinone + H2O (R08773, EC 1.14.13.-). Catalysed by 4-hydroxy-3-polyprenylbenzoate 5-hydroxylase / 2-methoxy-6-polyprenylphenol 4-hydroxylase: COQ6.
2-Polyprenyl-6-methoxy-1,4-benzoquinone <=> 2-Polyprenyl-3-methyl-6-methoxy-1,4-benzoquinone. 2-Polyprenyl-6-methoxy-1,4-benzoquinone + S-Adenosyl-L-methionine <=> 2-Polyprenyl-3-methyl-6-methoxy-1,4-benzoquinone + S-Adenosyl-L-homocysteine (R08774). Catalysed by 2-methoxy-6-polyprenyl-1,4-benzoquinol methylase: COQ5.
2-Polyprenyl-3-methyl-6-methoxy-1,4-benzoquinone <=> 2-Polyprenyl-3-methyl-5-hydroxy-6-methoxy-1,4-benzoquinone. 2-Polyprenyl-3-methyl-6-methoxy-1,4-benzoquinone + Reduced acceptor + Oxygen <=> 2-Polyprenyl-3-methyl-5-hydroxy-6-methoxy-1,4-benzoquinone + Acceptor + H2O (R08775, EC 1.14.13.-). Catalysed by 3-demethoxyubiquinol 3-hydroxylase: COQ7.
2-Polyprenyl-3-methyl-5-hydroxy-6-methoxy-1,4-benzoquinone <=> Ubiquinone. 2-Polyprenyl-3-methyl-5-hydroxy-6-methoxy-1,4-benzoquinone + S-Adenosyl-L-methionine <=> Ubiquinone + S-Adenosyl-L-homocysteine (R08781, EC 2.1.1.64). Catalysed by polyprenyldihydroxybenzoate methyltransferase / 3-demethylubiquinol 3-O-methyltransferase: COQ3.
2-Polyprenyl-3-methyl-6-methoxy-1,4-benzoquinone <=> 2-Polyprenyl-3-methyl-5-hydroxy-6-methoxy-1,4-benzoquinone. 2-Polyprenyl-3-methyl-6-methoxy-1,4-benzoquinone + NADH + Oxygen <=> 2-Polyprenyl-3-methyl-5-hydroxy-6-methoxy-1,4-benzoquinone + NAD+ + H2O (R13408, EC 1.14.13.253). Catalysed by 3-demethoxyubiquinone 3-hydroxylase (NADH): COQ7.
D-Fructose 6-phosphate <=> D-Fructose 1,6-bisphosphate. ATP + D-Fructose 6-phosphate <=> ADP + D-Fructose 1,6-bisphosphate (R00756, EC 2.7.1.11). Catalysed by 6-phosphofructokinase 1: PFKL (106849678), PFKP (106850728), PFKM (106863611).
D-Fructose 1,6-bisphosphate <=> Glycerone phosphate + D-Glyceraldehyde 3-phosphate (R01068, EC 4.1.2.13). Catalysed by fructose-bisphosphate aldolase, class I: ALDOC (106853331), 106857637, ALDOA (106864393).
D-Glyceraldehyde 3-phosphate <=> Glycerone phosphate (R01015, EC 5.3.1.1). Catalysed by triosephosphate isomerase (TIM): TPI1 (106857888).
D-Glyceraldehyde 3-phosphate <=> 3-Phospho-D-glyceroyl phosphate. D-Glyceraldehyde 3-phosphate + Orthophosphate + NAD+ <=> 3-Phospho-D-glyceroyl phosphate + NADH + H+ (R01061, EC 1.2.1.12). Catalysed by glyceraldehyde 3-phosphate dehydrogenase (phosphorylating): GAPDH (106857853).
D-Glyceraldehyde 3-phosphate + D-Fructose 6-phosphate <=> D-Erythrose 4-phosphate + D-Xylulose 5-phosphate. D-Fructose 6-phosphate + D-Glyceraldehyde 3-phosphate <=> D-Erythrose 4-phosphate + D-Xylulose 5-phosphate (R01067, EC 2.2.1.1). Catalysed by transketolase: TKT (106849166).
D-Glyceraldehyde 3-phosphate + Sedoheptulose 7-phosphate <=> D-Xylulose 5-phosphate + D-Ribose 5-phosphate. Sedoheptulose 7-phosphate + D-Glyceraldehyde 3-phosphate <=> D-Ribose 5-phosphate + D-Xylulose 5-phosphate (R01641, EC 2.2.1.1). Catalysed by transketolase: TKT.
D-Ribose 5-phosphate <=> 5-Phospho-alpha-D-ribose 1-diphosphate. ATP + D-Ribose 5-phosphate <=> AMP + 5-Phospho-alpha-D-ribose 1-diphosphate (R01049, EC 2.7.6.1). Catalysed by ribose-phosphate pyrophosphokinase: PRPS2 (106852888), PRPS1 (106853727).
D-Ribose 5-phosphate <=> D-Ribulose 5-phosphate (R01056, EC 5.3.1.6). Catalysed by ribose 5-phosphate isomerase A: RPIA (106853146).
D-Glyceraldehyde 3-phosphate + Sedoheptulose 7-phosphate <=> D-Erythrose 4-phosphate + D-Fructose 6-phosphate. Sedoheptulose 7-phosphate + D-Glyceraldehyde 3-phosphate <=> D-Erythrose 4-phosphate + D-Fructose 6-phosphate (R08575, EC 2.2.1.2). Catalysed by transaldolase: TALDO1 (106853218).
D-Fructose 6-phosphate <=> D-Fructose 1,6-bisphosphate. D-Fructose 1,6-bisphosphate + H2O <=> D-Fructose 6-phosphate + Orthophosphate (R00762, EC 3.1.3.11). Catalysed by fructose-1,6-bisphosphatase I: 106848876, 106848906.
L-2-Aminoadipate <=> 2-Oxoadipate. L-2-Aminoadipate + 2-Oxoglutarate <=> 2-Oxoadipate + L-Glutamate (R01939, EC 2.6.1.39). Catalysed by kynurenine/2-aminoadipate aminotransferase: AADAT (106854546).
2-Oxoadipate <=> Glutaryl-CoA. 2-Oxoadipate + CoA + NAD+ <=> Glutaryl-CoA + CO2 + NADH + H+ (R01933, EC 1.2.1.-). Catalysed by dihydrolipoyl dehydrogenase: DLD; 2-oxoglutarate dehydrogenase E2 component (dihydrolipoamide succinyltransferase): DLST; 2-oxoadipate dehydrogenase E1 component: DHTKD1 (106857169).
Glutaryl-CoA <=> Crotonoyl-CoA. Glutaryl-CoA + Electron-transferring flavoprotein <=> Crotonoyl-CoA + Reduced electron-transferring flavoprotein + CO2 (R02488, EC 1.3.8.6). Catalysed by glutaryl-CoA dehydrogenase: GCDH (106863015).

This pathway is Biosynthesis of secondary metabolites - Sturnus vulgaris (common starling).
KEGG pathway svg01110
